One subsystem of AGORA2 Escherichia coli KTE143, a genome-scale metabolic model of Escherichia coli KTE143, version 2.01: 4 reactions and 9 genes.

1. Retinol Dehydrogenase (All-Trans), EC 1.1.1.1, 1.1.1.105
   NAD+ + All-trans-Retinol ⇌ H+ + NADH + All-trans-Retinal  (cytosol)
   Genes: A1YW_RS02275 or WP_001058802.1 or A1YW_RS00035 or A1YW_RS16310 or A1YW_RS03845 or A1YW_RS14925

2. Retinol Isomerase (11-Cis), EC 5.2.1.7
   All-trans-Retinol ⇌ 11-cis-retinol  (cytosol)
   Genes: WP_001216325.1

3. Long-Chain-Alcohol O-Fatty-Acyltransferase, EC 2.3.1.75, 2.3.1.76, 2.3.1.135
   Palmitoyl-CoA (n-C16:0CoA) + 11-cis-retinol ⇌ 11-Cis-Retinyl-Palmitate + CoA  (cytosol)
   Genes: A1YW_RS10635 or WP_001571703.1

4. Acyl-CoA:retinol O-acyltransferase
   Acyl coenzyme A + All-trans-Retinol ⇌ Retinyl Ester + CoA + H+  (cytosol)
   Genes: A1YW_RS10635 or WP_001571703.1

Subsystem: Vitamin A metabolism